Path2Models BMID000000142350: Terpenoid backbone biosynthesis
Organism: Megamonas hypermegale ART12/1
11 reactions and 9 genes.
The model assigns no subsystems; reactions are grouped by the KEGG pathway of their KEGG reaction, so a group may be only a fragment of its pathway. Arrows are two-way because the pipeline did not curate directions.

reaction | equation | compartment | EC | gene rule | PMID
1-Deoxy-D-xylulose-5-phosphate pyruvate-lyase (carboxylating) | H(+) + pyruvate + D-glyceraldehyde 3-phosphate ⇌ CO(2) + 1-deoxy-D-xylulose 5-phosphate(2-) | intracellular | 2.2.1.7 | MHY_09740 | -
1-Deoxy-D-xylulose-5-phosphate isomeroreductase | H(+) + NADPH + 1-deoxy-D-xylulose 5-phosphate(2-) ⇌ 2-C-methyl-D-erythritol 4-phosphate(2-) + NADP(+) | intracellular | 1.1.1.267 | MHY_14650 | -
CTP: 2-C-Methyl-D-erythritol 4-phosphate cytidylyltransferase | H(+) + diphosphate(3-) + 4-CDP-2-C-methyl-D-erythritol(2-) ⇌ H(+) + 2-C-methyl-D-erythritol 4-phosphate(2-) + CTP(3-) | intracellular | 2.7.7.60 | MHY_25080 | -
ATP:4-(Cytidine 5'-diphospho)-2-C-methyl-D-erythritol 2-phosphotransferase | H(+) + 4-CDP-2-C-methyl-D-erythritol 2-phosphate + ADP ⇌ 4-CDP-2-C-methyl-D-erythritol(2-) + ATP | intracellular | 2.7.1.148 | MHY_04600 | -
2-Phospho-4-(cytidine 5'-diphospho)-2-C-methyl-D-erythritol CMP-lyase (cyclizing) | 4-CDP-2-C-methyl-D-erythritol 2-phosphate ⇌ 2-C-methyl-D-erythritol 2,4-cyclic diphosphate(2-) + CMP | intracellular | 4.6.1.12 | MHY_25070 | -
(E)-4-hydroxy-3-methylbut-2-en-1-yl-diphosphate:oxidized ferredoxin oxidoreductase (hydrating) | H(+) + 2-C-methyl-D-erythritol 2,4-cyclic diphosphate(2-) + 2 reduced ferredoxin ⇌ 2 oxidized ferredoxin + H2O + 1-hydroxy-2-methyl-2-(E)-butenyl 4-diphosphate | intracellular | 1.17.7.1 | MHY_14620 | -
GPPSYN-RXN | Dimethylallyl diphosphate + Isopentenyl diphosphate ⇌ Geranyl diphosphate + diphosphate(3-) | intracellular | 2.5.1.1, 2.5.1.10, 2.5.1.29 | MHY_09750 | -
Geranyl-diphosphate:isopentenyl-diphosphate geranyltrans-transferase | Geranyl diphosphate + Isopentenyl diphosphate ⇌ diphosphate(3-) + Farnesyl diphosphate | intracellular | 2.5.1.1, 2.5.1.10, 2.5.1.29 | MHY_09750 | -
(2E,6E)-farnesyl-diphosphate:isopentenyl-diphosphate cistransferase (adding 8 isopentenyl units) | Farnesyl diphosphate + 8 Isopentenyl diphosphate ⇌ 8 diphosphate(3-) + Undecaprenyl diphosphate | intracellular | 2.5.1.31 | MHY_14670 | -
trans,trans-Farnesyl-diphosphate:isopentenyl-diphosphate farnesyltranstransferase | Farnesyl diphosphate + Isopentenyl diphosphate ⇌ diphosphate(3-) + Geranylgeranyl diphosphate | intracellular | 2.5.1.29 | MHY_09750 | -
(2E,6E)-farnesyl-diphosphate:isopentenyl-diphosphate farnesyltranstransferase (adding 4 isopentenyl units) | Farnesyl diphosphate + 4 Isopentenyl diphosphate ⇌ 4 diphosphate(3-) + all-trans-Heptaprenyl diphosphate | intracellular | 2.5.1.30 | MHY_16340 | -